Cysteine and methionine metabolism in Bifidobacteriaceae bacterium NR002
Subsystem of 2676754.3 (emmamglass/bacterialvaginosis_interactions), a genome-scale metabolic model of Bifidobacteriaceae bacterium NR002. It holds 18 reactions and 16 genes.
The model file names no subsystems; reactions are grouped by the subsystem or pathway that their identifiers have in BiGG, VMH, KEGG or MetaCyc, so a group may be only a fragment of its pathway.
Gene identifiers with a prefix, such as gva:HMPREF0424_0663, appear to be sequence matches in KEGG and can belong to other species.

1. 3-Mercaptolactate:NAD+ oxidoreductase, EC 1.1.1.27
   3-Mercaptolactate + NAD <=> Mercaptopyruvate + NADH + H+  (cytosol)
   Genes: gva:HMPREF0424_0663

2. CGT, EC 2.6.1.1, 2.6.1.3
   L-Glutamate + Mercaptopyruvate <=> 2-Oxoglutarate + L-Cysteine  (cytosol)
   Genes: gva:HMPREF0424_1220

3. L-Cysteate:2-oxoglutarate aminotransferase, EC 2.6.1.1
   L-Cysteate + 2-Oxoglutarate <=> 3-Sulfopyruvate + L-Glutamate  (cytosol)
   Genes: gva:HMPREF0424_1220

4. 3-Sulfino-L-Alanine:2-Oxoglutarate Aminotransferase, EC 2.6.1.1
   3-Sulfinoalanine + 2-Oxoglutarate <=> 3-Sulfinopyruvate + L-Glutamate  (cytosol)
   Genes: gva:HMPREF0424_1220

5. (R)-2-hydroxyacid:NAD+ oxidoreductase, EC 1.1.1.272, 1.1.1.337
   (2R)-3-Sulfolactate + NAD <=> NADH + H+ + 3-Sulfopyruvate  (cytosol)
   Genes: gva:HMPREF0424_0584

6. 5'-methylthioadenosine nucleosidase, EC 3.2.2.16, 3.2.2.9
   5-Methylthioadenosine + H2O <=> 5-Methylthio-D-ribose + Adenine  (cytosol)
   Genes: gva:HMPREF0424_0220

7. S-Adenosyl-L-homocysteine homocysteinylribohydrolase, EC 3.2.2.9
   S-Adenosyl-homocysteine + H2O <=> S-Ribosylhomocysteine + Adenine  (cytosol)
   Genes: gva:HMPREF0424_0220

8. S-(5-deoxy-D-ribos-5-yl)-L-homocysteine homocysteine-lyase[(4S)-4,5-dihydroxypentan-2,3-dione-forming], EC 4.4.1.21
   S-Ribosylhomocysteine => N-(3-Oxododecanoyl)homoserine lactone + Homocysteine  (cytosol)
   Genes: gva:HMPREF0424_1054

9. 5-Methyltetrahydropteroyltriglutamate---Homocysteine S-Methyltransferase, EC 2.1.1.14
   Homocysteine + 5-Methyltetrahydropteroyltri-L-glutamate => L-Methionine + Tetrahydropteroyltri-L-glutamate  (cytosol)
   Genes: gva:HMPREF0424_0934

10. Methionine Adenosyltransferase, EC 2.5.1.6
   H2O + ATP + L-Methionine => Phosphate + PPi + S-Adenosyl-L-methionine + H+  (cytosol)
   Genes: gva:HMPREF0424_0913

11. DNA (cytosine-5-)-methyltransferase, EC 2.1.1.37
   DNA cytosine + S-Adenosyl-L-methionine <=> DNA 5-methylcytosine + S-Adenosyl-homocysteine + H+  (cytosol)
   Genes: ank:AnaeK_3948

12. 5-Methyltetrahydrofolate:L-homocysteine S-methyltransferase, EC 2.1.1.13
   Homocysteine + 5-Methyltetrahydrofolate <=> L-Methionine + Tetrahydrofolate  (cytosol)
   Genes: daa:AKL17_2636

13. Serine Acetyltransferase, EC 2.3.1.30
   Acetyl-CoA + L-Serine <=> CoA + O-Acetyl-L-serine  (cytosol)
   Genes: mpl:Mpal_1220 or gvg:HMPREF0421_21032

14. Cysteine Synthase, EC 2.5.1.47, 2.5.1.65
   H2S + O-Acetyl-L-serine => Acetate + L-Cysteine  (cytosol)
   Genes: pfla:Pflav_073950 or gvg:HMPREF0421_21031

15. L-Serine hydro-lyase (deaminating), EC 4.3.1.17
   L-Serine <=> Dehydroalanine + H2O  (cytosol)
   Genes: gva:HMPREF0424_0569

16. Homoserine O-Succinyltransferase, EC 2.3.1.46
   Succinyl-CoA + L-Homoserine => O-Succinyl-L-homoserine + CoA  (cytosol)
   Genes: gva:HMPREF0424_0141

17. Acetyl-CoA:L-homoserine O-acetyltransferase, EC 2.3.1.31
   Acetyl-CoA + L-Homoserine => CoA + O-Acetyl-L-homoserine  (cytosol)
   Genes: gva:HMPREF0424_0141

18. O-Acetyl-L-Homoserine:Hydrogen Sulfide S-(3-Amino-3-Carboxypropyl)Transferase, EC 2.5.1.49, 4.2.99.10
   O-Acetyl-L-homoserine + H2S => Acetate + Homocysteine  (cytosol)
   Genes: gva:HMPREF0424_0640